One subsystem of AGORA2 Escherichia coli KTE204, a genome-scale metabolic model of Escherichia coli KTE204, version 2.01: 4 reactions and 6 genes.

- Adenine + 5-Phospho-alpha-D-ribose 1-diphosphate => AMP + Diphosphate in the cytosol. Adenine Phosphoribosyltransferase (EC 2.4.2.7, 2.4.2.8), encoded by A15I_RS22570 or WP_000127356.1. Rhea 16612; KEGG R00190; MetaNetX MNXR95482.
- Guanine + 5-Phospho-alpha-D-ribose 1-diphosphate => GMP + Diphosphate in the cytosol. Guanine Phosphoribosyltransferase (EC 2.4.2.22, 2.4.2.7, 2.4.2.8), encoded by A15I_RS00405 or A15I_RS23540. Rhea 25427; KEGG R01229; MetaNetX MNXR100409.
- Hypoxanthine + 5-Phospho-alpha-D-ribose 1-diphosphate => IMP + Diphosphate in the cytosol. Hypoxanthine Phosphoribosyltransferase (Hypoxanthine) (EC 2.4.2.8), encoded by A15I_RS00405. Rhea 17976; KEGG R01132; MetaNetX MNXR100752.
- 5-Phospho-alpha-D-ribose 1-diphosphate + uracil => Diphosphate + UMP in the cytosol. uracil phosphoribosyltransferase (EC 2.4.2.9), encoded by (WP_001295473.1 or A15I_RS12530) and unknown gene. KEGG R00966; MetaNetX MNXR105142.

Subsystem: Nucleotide salvage pathway